# Histidine metabolism - Streptomyces sp. 769
KEGG pathway stre00340
Organism: Streptomyces sp. 769 (Prokaryotes > Bacteria > Actinomycetota > Streptomyces)
Derived from the reference map by orthology, which does not show that the pathway is active here.
Class: Metabolism > Amino acid metabolism

[Histidine biosynthesis, PRPP => histidine (module M00026, complete in this genome)]
1. 5-Phospho-alpha-D-ribose 1-diphosphate <=> 1-(5-Phospho-D-ribosyl)-ATP. 1-(5-Phospho-D-ribosyl)-ATP + Diphosphate <=> ATP + 5-Phospho-alpha-D-ribose 1-diphosphate (R01071, EC 2.4.2.17). Catalysed by ATP phosphoribosyltransferase: GZL_07256.
2. 1-(5-Phospho-D-ribosyl)-ATP => Phosphoribosyl-AMP. 1-(5-Phospho-D-ribosyl)-ATP + H2O <=> Phosphoribosyl-AMP + Diphosphate (R04035, EC 3.6.1.31). Catalysed by phosphoribosyl-ATP pyrophosphohydrolase: GZL_07255.
3. Phosphoribosyl-AMP => 5-(5-Phospho-D-ribosylaminoformimino)-1-(5-phosphoribosyl)-imidazole-4-carboxamide. Phosphoribosyl-AMP + H2O <=> 5-(5-Phospho-D-ribosylaminoformimino)-1-(5-phosphoribosyl)-imidazole-4-carboxamide (R04037, EC 3.5.4.19). Catalysed by phosphoribosyl-AMP cyclohydrolase: GZL_06481.
4. 5-(5-Phospho-D-ribosylaminoformimino)-1-(5-phosphoribosyl)-imidazole-4-carboxamide <=> N-(5'-Phospho-D-1'-ribulosylformimino)-5-amino-1-(5''-phospho-D-ribosyl)-4-imidazolecarboxamide (R04640, EC 5.3.1.16). Catalysed by phosphoribosyl isomerase A: GZL_06472.
5. N-(5'-Phospho-D-1'-ribulosylformimino)-5-amino-1-(5''-phospho-D-ribosyl)-4-imidazolecarboxamide => D-erythro-1-(Imidazol-4-yl)glycerol 3-phosphate. N-(5'-Phospho-D-1'-ribulosylformimino)-5-amino-1-(5''-phospho-D-ribosyl)-4-imidazolecarboxamide + L-Glutamine <=> D-erythro-1-(Imidazol-4-yl)glycerol 3-phosphate + 1-(5'-Phosphoribosyl)-5-amino-4-imidazolecarboxamide + L-Glutamate (R04558, EC 4.3.2.10). Catalysed by imidazole glycerol-phosphate synthase subunit HisF: GZL_06474; imidazole glycerol-phosphate synthase subunit HisH: GZL_06471.
6. D-erythro-1-(Imidazol-4-yl)glycerol 3-phosphate => 3-(Imidazol-4-yl)-2-oxopropyl phosphate. D-erythro-1-(Imidazol-4-yl)glycerol 3-phosphate <=> 3-(Imidazol-4-yl)-2-oxopropyl phosphate + H2O (R03457, EC 4.2.1.19). Catalysed by imidazoleglycerol-phosphate dehydratase: GZL_06469.
7. 3-(Imidazol-4-yl)-2-oxopropyl phosphate <=> L-Histidinol phosphate. L-Histidinol phosphate + 2-Oxoglutarate <=> 3-(Imidazol-4-yl)-2-oxopropyl phosphate + L-Glutamate (R03243, EC 2.6.1.9). Catalysed by histidinol-phosphate aminotransferase: GZL_06643, GZL_04614, GZL_06468.
8. L-Histidinol phosphate => L-Histidinol. L-Histidinol phosphate + H2O <=> L-Histidinol + Orthophosphate (R03013, EC 3.1.3.15). Catalysed by histidinol-phosphatase: GZL_03495, GZL_00140.
9. L-Histidinol => L-Histidinal. L-Histidinol + NAD+ <=> L-Histidinal + NADH + H+ (R03012, EC 1.1.1.23). Catalysed by histidinol dehydrogenase: GZL_06467.
10. L-Histidinal => L-Histidine. L-Histidinal + H2O + NAD+ <=> L-Histidine + NADH + H+ (R01163, EC 1.1.1.23). Catalysed by histidinol dehydrogenase: GZL_06467.

[Histidine degradation, histidine => N-formiminoglutamate => glutamate (module M00045, partly present)]
1. L-Histidine => Urocanate. L-Histidine <=> Urocanate + Ammonia (R01168, EC 4.3.1.3). Catalysed by histidine ammonia-lyase: GZL_03740.
2. Urocanate => 4-Imidazolone-5-propanoate. 4-Imidazolone-5-propanoate <=> Urocanate + H2O (R02914, EC 4.2.1.49). Catalysed by urocanate hydratase: GZL_05387.
3. 4-Imidazolone-5-propanoate => N-Formimino-L-glutamate. 4-Imidazolone-5-propanoate + H2O <=> N-Formimino-L-glutamate (R02288, EC 3.5.2.7). Catalysed by imidazolonepropionase: GZL_05390.
4. N-Formimino-L-glutamate => N-Formyl-L-glutamate. Reaction R02286. No gene is listed for this step.
5. N-Formyl-L-glutamate => L-Glutamate. Reaction R00525. No gene is listed for this step.

[Ergothioneine biosynthesis, bacteria, histidine => ergothioneine (module M01062, partly present)]
1. L-Glutamate + L-Cysteine => gamma-L-Glutamyl-L-cysteine. ATP + L-Glutamate + L-Cysteine <=> ADP + Orthophosphate + gamma-L-Glutamyl-L-cysteine (R00894, EC 6.3.2.2). Catalysed by glutamate---cysteine ligase: GZL_01887.
2. New starting compound: L-Histidine => Hercynine. L-Histidine + 3 S-Adenosyl-L-methionine + H+ <=> Hercynine + 3 S-Adenosyl-L-homocysteine (R01169, EC 2.1.1.44). Catalysed by L-histidine Nalpha-methyltransferase: GZL_01890.
3. gamma-L-Glutamyl-L-cysteine + Hercynine => gamma-L-Glutamyl-S-(hercyn-2-yl)-L-cysteine S-oxide. Hercynine + gamma-L-Glutamyl-L-cysteine + Oxygen <=> gamma-L-Glutamyl-S-(hercyn-2-yl)-L-cysteine S-oxide + H2O (R11013, EC 1.14.99.50). Catalysed by gamma-glutamyl hercynylcysteine S-oxide synthase: GZL_01888.
4. gamma-L-Glutamyl-S-(hercyn-2-yl)-L-cysteine S-oxide => S-(Hercyn-2-yl)-L-cysteine S-oxide. gamma-L-Glutamyl-S-(hercyn-2-yl)-L-cysteine S-oxide + H2O <=> S-(Hercyn-2-yl)-L-cysteine S-oxide + L-Glutamate (R11021, EC 3.5.1.118). Catalysed by gamma-glutamyl hercynylcysteine S-oxide hydrolase: GZL_01889.
5. S-(Hercyn-2-yl)-L-cysteine S-oxide => Ergothioneine. Reaction R11023. No gene is listed for this step.

[Further reactions]
- Imidazole-4-acetaldehyde => Imidazole-4-acetate. Imidazole-4-acetaldehyde + NAD+ + H2O <=> Imidazole-4-acetate + NADH + H+ (R04065, EC 1.2.1.3). Catalysed by aldehyde dehydrogenase (NAD+): GZL_03769, GZL_04301, GZL_06821, GZL_00290, GZL_00686, GZL_06181.
- N-Methylhistamine => Methylimidazole acetaldehyde. N-Methylhistamine + H2O + Oxygen <=> Methylimidazole acetaldehyde + Ammonia + Hydrogen peroxide (R04674, EC 1.4.3.4). Catalysed by monoamine oxidase: GZL_00708, GZL_02744.

[Modules complete in this genome]
- Histidine biosynthesis, PRPP => histidine (M00026)
